One subsystem of Gut microbiome atlas model msp_0216, a genome-scale metabolic model of Odoribacter laneus (metagenomic species pangenome msp_0216): 7 reactions.
The model file names no subsystems; reactions are grouped by the subsystem or pathway that their identifiers have in BiGG, VMH, KEGG or MetaCyc, so a group may be only a fragment of its pathway.

- H2O + Selenomethionine <-> NH3 + 2-Oxobutyrate + Methaneselenol in the cytosol. Selenomethionine methanethiol-lyase (deaminating) (EC 4.4.1.11), no gene assigned.
- ATP + Selenate <-> PPi + Adenylylselenate in the cytosol. ATP:sulfate adenylyltransferase (EC 2.7.7.4), no gene assigned.
- Selenocysteine + O-Succinylhomoserine <-> Succinate + H+ + Selenocystathionine in the cytosol. O-Succinyl-L-homoserine succinate-lyase (adding cysteine) (EC 2.5.1.48), no gene assigned.
- H2O + Selenocystathionine -> NH3 + Pyruvate + Selenohomocysteine in the cytosol. Selenocystathionine L-homocysteine-lyase (deaminating) (EC 4.4.1.8), no gene assigned.
- Selenocysteine + O-Phosphorylhomoserine <-> Phosphate + H+ + Selenocystathionine in the cytosol. O-Phosphorylhomoserine succinate-lyase (adding cysteine) (EC 2.5.1.48), no gene assigned.
- 2 H+ + Selenophosphate + L-Seryl-tRNA(Sec) <-> Phosphate + L-Selenocysteinyl-tRNA(Sec) in the cytosol. selenocysteine synthase (EC 2.9.1.1), no gene assigned.
- 3 NADPH + 3 H+ + Selenite -> 3 H2O + 3 NADP + Selenide in the cytosol. Hydrogen selenide:NADP+ oxidoreductase (EC 1.8.1.-), no gene assigned.

Subsystem: Selenocompound metabolism